A KEGG organism pathway
Organism: Pantoea vagans FDAARGOS_160 (Prokaryotes > Bacteria > Enterobacteria > Pantoea) (part 6 of 9)
Derived from the reference map by orthology, which does not show that the pathway is active here.

## Further reactions
  5,10-Methylenetetrahydrofolate <=> 5-Methyltetrahydrofolate. 5-Methyltetrahydrofolate + NAD+ <=> 5,10-Methylenetetrahydrofolate + NADH + H+ (R07168, EC 1.5.1.54). Catalysed by methylenetetrahydrofolate reductase (NADH): metF (AL522_03835).
  L-Lysine <=> Cadaverine. L-Lysine <=> Cadaverine + CO2 (R00462, EC 4.1.1.18). Catalysed by lysine decarboxylase: AL522_08045.
  Thiamin monophosphate <=> Thiamine. Thiamin monophosphate + H2O <=> Thiamine + Orthophosphate (R02135, EC 3.1.3.100). Catalysed by ribosome biogenesis GTPase / thiamine phosphate phosphatase: AL522_21185.
  2-trans,6-trans-Farnesal <=> Farnesoic acid. 2-trans,6-trans-Farnesal + NAD+ + H2O <=> Farnesoic acid + NADH + H+ (R08146, EC 1.2.1.3). Catalysed by aldehyde dehydrogenase (NAD+): AL522_16370.
  L-Threonine <=> 2-Oxobutanoate. L-Threonine <=> 2-Oxobutanoate + Ammonia (R00996, EC 4.3.1.19). Catalysed by threonine dehydratase: ilvA (AL522_03690); L-serine/L-threonine ammonia-lyase: AL522_13710.
  (Gal)1 (GlcNAc)2 (S)1 <=> (Gal)1 (GlcNAc)1 (S)1. G13074 + H2O <=> G01391 + N-Acetyl-D-glucosamine (R07809, EC 3.2.1.52). Catalysed by hexosaminidase: AL522_10420.
  (Gal)1 (GlcNAc)2 (S)2 <=> (Gal)1 (GlcNAc)1 (S)1. G13073 + H2O <=> G01391 + N-Acetyl-D-glucosamine 6-sulfate (R07810, EC 3.2.1.52). Catalysed by hexosaminidase: AL522_10420.
  7,8-Dihydroneopterin 3'-triphosphate <=> 6-Pyruvoyltetrahydropterin. 7,8-Dihydroneopterin 3'-triphosphate <=> 6-Pyruvoyltetrahydropterin + Triphosphate (R04286, EC 4.2.3.12). Catalysed by 6-pyruvoyltetrahydropterin/6-carboxytetrahydropterin synthase: queD.
  Ammonia <=> L-Glutamine. ATP + L-Glutamate + Ammonia <=> ADP + Orthophosphate + L-Glutamine (R00253, EC 6.3.1.2). Catalysed by glutamine synthetase: glnA (AL522_04255).
  (2R)-O-Phospho-3-sulfolactate <=> (2R)-3-Sulfolactate. (2R)-O-Phospho-3-sulfolactate + H2O <=> (2R)-3-Sulfolactate + Orthophosphate (R05789, EC 3.1.3.71). Catalysed by 2-phosphosulfolactate phosphatase: AL522_03475.
  (2R)-3-Sulfolactate <=> 3-Sulfopyruvate. (2R)-3-Sulfolactate + NAD+ <=> 3-Sulfopyruvate + NADH + H+ (R07136, EC 1.1.1.37). Catalysed by malate dehydrogenase: AL522_21200.
  L-Aspartate 4-semialdehyde <=> L-2,4-Diaminobutanoate. L-Glutamate + L-Aspartate 4-semialdehyde <=> 2-Oxoglutarate + L-2,4-Diaminobutanoate (R06977, EC 2.6.1.76). Catalysed by diaminobutyrate-2-oxoglutarate transaminase: AL522_02230.
  3-Oxopropanoate <=> Acetyl-CoA. 3-Oxopropanoate + CoA + NAD+ <=> Acetyl-CoA + CO2 + NADH + H+ (R00705, EC 1.2.1.18, 1.2.1.27). Catalysed by malonate-semialdehyde dehydrogenase (acetylating) / methylmalonate-semialdehyde dehydrogenase: mmsA (AL522_22280).
  3-Oxopropanoate <=> Acetyl-CoA. 3-Oxopropanoate + CoA + NADP+ <=> Acetyl-CoA + CO2 + NADPH + H+ (R00706, EC 1.2.1.18). Catalysed by malonate-semialdehyde dehydrogenase (acetylating) / methylmalonate-semialdehyde dehydrogenase: mmsA.
  O-Phospho-L-homoserine <=> L-Threonine. O-Phospho-L-homoserine + H2O <=> L-Threonine + Orthophosphate (R01466, EC 4.2.3.1). Catalysed by threonine synthase: AL522_07305.
  Reduced FMN <=> FMN. Reduced FMN + NAD+ <=> FMN + NADH + H+ (R05705, EC 1.5.1.39, 1.5.1.41). Catalysed by NAD(P)H-flavin reductase: AL522_05330; FMN reductase [NAD(P)H]: AL522_01420.
  Ascorbate <=> L-Ascorbate 6-phosphate. Protein N(pi)-phospho-L-histidine + Ascorbate <=> Protein histidine + L-Ascorbate 6-phosphate (R07671, EC 2.7.1.194). Catalysed by ascorbate PTS system EIIA or EIIAB component: cmtB (AL522_01845), AL522_13740; ascorbate PTS system EIIB component: AL522_01840, AL522_13720; ascorbate PTS system EIIC component: AL522_01835, AL522_13725.
  L-Ribulose 5-phosphate <=> D-Xylulose 5-phosphate (R05850, EC 5.1.3.4). Catalysed by L-ribulose-5-phosphate 4-epimerase: araD (AL522_14645).
  1-Dephospho-KDO2-lipid A <=> 1-PEtN-KDO2-lipid A. Phosphatidylethanolamine + 1-Dephospho-KDO2-lipid A <=> Diacylglycerol + 1-PEtN-KDO2-lipid A (R12202, EC 2.7.8.43). Catalysed by lipid A ethanolaminephosphotransferase: AL522_00845, AL522_15640.
  L-Serine <=> Pyruvate. L-Serine <=> Pyruvate + Ammonia (R00220, EC 4.3.1.17, 4.3.1.19). Catalysed by L-serine dehydratase: AL522_15150; threonine dehydratase: ilvA; L-serine/L-threonine ammonia-lyase: AL522_13710.
  3-Aminopropanal <=> beta-Alanine. 3-Aminopropanal + NAD+ + H2O <=> beta-Alanine + NADH + H+ (R00904, EC 1.2.1.3). Catalysed by aldehyde dehydrogenase (NAD+): AL522_16370.
  8-Amino-7-(carboxyamino)nonanoate <=> Dethiobiotin. 8-Amino-7-(carboxyamino)nonanoate + ATP <=> Dethiobiotin + ADP + Orthophosphate (R12934, EC 6.3.3.3). Catalysed by dethiobiotin synthetase: AL522_10290, AL522_14170.
  Decaprenol phosphate + UDP-N-acetyl-D-glucosamine <=> GlcNAc-pyrophosphoryldecaprenol. UDP-N-acetyl-D-glucosamine + Decaprenol phosphate <=> UMP + GlcNAc-pyrophosphoryldecaprenol (R12075, EC 2.7.8.35). Catalysed by UDP-GlcNAc:undecaprenyl-phosphate/decaprenyl-phosphate GlcNAc-1-phosphate transferase: AL522_05045.
  S-Adenosyl-L-methionine <=> S-Adenosyl-L-homocysteine. S-Adenosyl-L-methionine + DNA cytosine <=> S-Adenosyl-L-homocysteine + 5-Methylcytosine in DNA (R04858, EC 2.1.1.37). Catalysed by DNA (cytosine-5)-methyltransferase 1: AL522_15950.
  1D-myo-Inositol 3-phosphate <=> myo-Inositol. 1D-myo-Inositol 3-phosphate + H2O <=> myo-Inositol + Orthophosphate (R01187, EC 3.1.3.25). Catalysed by myo-inositol-1(or 4)-monophosphatase: AL522_08680, AL522_18500.
  N4-Acetylaminobutanal <=> 4-Acetamidobutanoate. N4-Acetylaminobutanal + NAD+ + H2O <=> 4-Acetamidobutanoate + NADH + H+ (R05050, EC 1.2.1.3). Catalysed by aldehyde dehydrogenase (NAD+): AL522_16370.
  sn-Glycerol 3-phosphate <=> 1-Acyl-sn-glycerol 3-phosphate. sn-Glycerol 3-phosphate + Acyl-CoA <=> 1-Acyl-sn-glycerol 3-phosphate + CoA (R00851, EC 2.3.1.15). Catalysed by glycerol-3-phosphate O-acyltransferase: AL522_05685.
  1-Acyl-sn-glycerol 3-phosphate <=> Phosphatidate. Phosphatidate + CoA <=> 1-Acyl-sn-glycerol 3-phosphate + Acyl-CoA (R02241, EC 2.3.1.51). Catalysed by 1-acyl-sn-glycerol-3-phosphate acyltransferase: AL522_20345.
  2,5-Dioxopentanoate <=> 2-Oxoglutarate. 2,5-Dioxopentanoate + NADP+ + H2O <=> 2-Oxoglutarate + NADPH + H+ (R00264, EC 1.2.1.3). Catalysed by aldehyde dehydrogenase (NAD+): AL522_16370.
  (S)-1-Pyrroline-5-carboxylate <=> L-Proline. L-Proline + NAD+ <=> (S)-1-Pyrroline-5-carboxylate + NADH + H+ (R01248, EC 1.5.1.2). Catalysed by pyrroline-5-carboxylate reductase: AL522_08540.
  Canthaxanthin <=> Phoenicoxanthin. Canthaxanthin + 2 Reduced ferredoxin + H+ + Oxygen <=> Phoenicoxanthin + 2 Oxidized ferredoxin + H2O (R07568, EC 1.14.15.24). Catalysed by beta-carotene 3-hydroxylase: AL522_02535.
  Phoenicoxanthin <=> Astaxanthin. Phoenicoxanthin + 2 Reduced ferredoxin + H+ + Oxygen <=> Astaxanthin + 2 Oxidized ferredoxin + H2O (R07572, EC 1.14.15.24). Catalysed by beta-carotene 3-hydroxylase: AL522_02535.
  1,6-Anhydro-N-acetyl-beta-muramate <=> N-Acetylmuramic acid 6-phosphate. ATP + 1,6-Anhydro-N-acetyl-beta-muramate + H2O <=> ADP + N-Acetylmuramic acid 6-phosphate (R12755, EC 2.7.1.170). Catalysed by anhydro-N-acetylmuramic acid kinase: AL522_13200.
  Prephenate <=> L-Arogenate. Oxaloacetate + L-Arogenate <=> L-Aspartate + Prephenate (R01731, EC 2.6.1.57). Catalysed by aromatic-amino-acid transaminase: AL522_05750.
  4,5-Dihydroxyphthalate <=> 3,4-Dihydroxybenzoate. 4,5-Dihydroxyphthalate <=> 3,4-Dihydroxybenzoate + CO2 (R01635, EC 4.1.1.55). Catalysed by 4,5-dihydroxyphthalate decarboxylase: AL522_09720.
  L-Ornithine <=> D-Ornithine (R00672, EC 5.1.1.10). Catalysed by amino-acid racemase: AL522_01125.
  L-Arogenate <=> L-Phenylalanine. L-Arogenate <=> L-Phenylalanine + H2O + CO2 (R00691, EC 4.2.1.51, 4.2.1.91). Catalysed by cyclohexadienyl dehydratase: AL522_20355; chorismate mutase / prephenate dehydratase: pheA.
  L-Ornithine <=> Putrescine. L-Ornithine <=> Putrescine + CO2 (R00670, EC 4.1.1.17). Catalysed by ornithine decarboxylase: AL522_20025.
  Nitrate <=> Nitrite. Nitrate + Hydroquinone <=> Nitrite + Quinone + H2O (R09497, EC 1.7.5.1). Catalysed by nitrate reductase / nitrite oxidoreductase, alpha subunit: AL522_19275; nitrate reductase / nitrite oxidoreductase, beta subunit: narH; nitrate reductase gamma subunit: narI.
  UDP-glucuronate <=> UDP-D-galacturonate (R01385, EC 5.1.3.6). Catalysed by UDP-glucuronate 4-epimerase: AL522_14890.
  UDP-alpha-D-galactose <=> UDP-alpha-D-galactofuranose (R00505, EC 5.4.99.9). Catalysed by UDP-galactopyranose mutase: AL522_09640.
  Hexadecanoic acid <=> Palmitoyl-CoA. ATP + Hexadecanoic acid + CoA <=> AMP + Palmitoyl-CoA + Diphosphate (R01280, EC 6.2.1.3). Catalysed by long-chain-fatty-acid---CoA ligase: AL522_15100.
  Ubiquinone + NADH + H+ => Ubiquinol + NAD+. Ubiquinone + NADH + H+ + 4 H+ <=> Ubiquinol + NAD+ + 4 H+ (R11945, EC 7.1.1.2). Catalysed by NADH-quinone oxidoreductase subunit A: AL522_17560; NADH-quinone oxidoreductase subunit B: AL522_17555; NADH-quinone oxidoreductase subunit E: AL522_17545; NADH-quinone oxidoreductase subunit F: AL522_17540; NADH-quinone oxidoreductase subunit G: AL522_17535; NADH-quinone oxidoreductase subunit H: AL522_17530; NADH-quinone oxidoreductase subunit I: AL522_17525; NADH-quinone oxidoreductase subunit J: AL522_17520; NADH-quinone oxidoreductase subunit K: AL522_17515; NADH-quinone oxidoreductase subunit L: AL522_17510; NADH-quinone oxidoreductase subunit M: AL522_17505; NADH-quinone oxidoreductase subunit N: AL522_17500; NADH-quinone oxidoreductase subunit C/D: AL522_17550.
  D-Ribose 5-phosphate <=> 5-Phospho-alpha-D-ribose 1-diphosphate. ATP + D-Ribose 5-phosphate <=> AMP + 5-Phospho-alpha-D-ribose 1-diphosphate (R01049, EC 2.7.6.1). Catalysed by ribose-phosphate pyrophosphokinase: AL522_12605.
  2-Oxoadipate <=> Glutaryl-CoA. 2-Oxoadipate + CoA + NAD+ <=> Glutaryl-CoA + CO2 + NADH + H+ (R01933, EC 1.2.1.-). Catalysed by dihydrolipoyl dehydrogenase: lpdA; 2-oxoglutarate dehydrogenase E2 component (dihydrolipoamide succinyltransferase): AL522_10065.
  Cadaverine <=> N-Hydroxycadaverine. Cadaverine + FADH2 + Oxygen <=> N-Hydroxycadaverine + FAD + H2O (R13598, EC 1.14.13.-). Catalysed by putrescine/cadaverine/1,3-diaminopropane N-hydroxylase: AL522_01825.
  Malonyl-[acyl-carrier protein] + Hexadecanoyl-[acp] <=> 3-Oxostearoyl-[acp]. Hexadecanoyl-[acp] + Malonyl-[acyl-carrier protein] <=> 3-Oxostearoyl-[acp] + Acyl-carrier protein + CO2 (R07762, EC 2.3.1.179, 2.3.1.41). Catalysed by 3-oxoacyl-[acyl-carrier-protein] synthase I: AL522_11570, AL522_17715; 3-oxoacyl-[acyl-carrier-protein] synthase II: AL522_11585, fabF.
  3-Oxostearoyl-[acp] <=> (3R)-3-Hydroxyoctadecanoyl-[acyl-carrier protein]. 3-Oxostearoyl-[acp] + NADPH + H+ <=> (3R)-3-Hydroxyoctadecanoyl-[acyl-carrier protein] + NADP+ (R07763, EC 1.1.1.100). Catalysed by 3-oxoacyl-[acyl-carrier protein] reductase: AL522_00655, AL522_06560, AL522_11580, AL522_11815.
  (3R)-3-Hydroxyoctadecanoyl-[acyl-carrier protein] <=> (2E)-Octadecenoyl-[acp]. (3R)-3-Hydroxyoctadecanoyl-[acyl-carrier protein] <=> (2E)-Octadecenoyl-[acp] + H2O (R07764, EC 2.3.1.-, 4.2.1.-). Catalysed by 3-hydroxyacyl-[acyl-carrier-protein] dehydratase: fabZ.
  (2E)-Octadecenoyl-[acp] <=> Octadecanoyl-[acyl-carrier protein]. (2E)-Octadecenoyl-[acp] + NADH + H+ <=> Octadecanoyl-[acyl-carrier protein] + NAD+ (R07765, EC 1.3.1.9). Catalysed by enoyl-[acyl-carrier protein] reductase I: fabI.
  Octanoic acid <=> [Lipoyl-carrier protein E2]-N6-octanoyl-L-lysine. ATP + Octanoic acid + Lipoyl-carrier protein E2 <=> [Lipoyl-carrier protein E2]-N6-octanoyl-L-lysine + AMP + Diphosphate (R12429, EC 6.3.1.20). Catalysed by lipoate---protein ligase: lplA (AL522_02200).
  Retinol <=> Retinal. Retinol + NAD+ <=> Retinal + NADH + H+ (R02124, EC 1.1.1.1). Catalysed by S-(hydroxymethyl)glutathione dehydrogenase / alcohol dehydrogenase: AL522_17065; alcohol dehydrogenase, propanol-preferring: AL522_15315.
  Links beta-Carotene and Zeaxanthin. beta-Carotene + 4 Reduced ferredoxin + 2 H+ + 2 Oxygen <=> Zeaxanthin + 4 Oxidized ferredoxin + 2 H2O (R09747, EC 1.14.15.24). Catalysed by beta-carotene 3-hydroxylase: AL522_02535.
  CoA <=> Acyl-carrier protein. CoA + Apo-[acyl-carrier protein] <=> Adenosine 3',5'-bisphosphate + Acyl-carrier protein (R01625, EC 2.7.8.7). Catalysed by holo-[acyl-carrier protein] synthase: acpS (AL522_18590); enterobactin synthetase component D / holo-[acyl-carrier protein] synthase: AL522_17380.
  Acyl-carrier protein <=> Pantetheine 4'-phosphate. Acyl-carrier protein + H2O <=> Pantetheine 4'-phosphate + Apo-[acyl-carrier protein] (R01623, EC 3.1.4.14). Catalysed by acyl carrier protein phosphodiesterase: AL522_08685.
  Pantetheine 4'-phosphate <=> Dephospho-CoA. Dephospho-CoA + H2O <=> Pantetheine 4'-phosphate + AMP (R03036, EC 3.6.1.9). Catalysed by nucleoside triphosphate diphosphatase: AL522_19405.
  (S)-3-Hydroxybutanoyl-CoA <=> (R)-3-Hydroxybutanoyl-CoA (R03276, EC 5.1.2.3). Catalysed by 3-hydroxyacyl-CoA dehydrogenase / enoyl-CoA hydratase / 3-hydroxybutyryl-CoA epimerase: AL522_17765; 3-hydroxyacyl-CoA dehydrogenase / enoyl-CoA hydratase / 3-hydroxybutyryl-CoA epimerase / enoyl-CoA isomerase: AL522_05340.
  3-Oxopropanoate <=> beta-Alanine. beta-Alanine + 2-Oxoglutarate <=> 3-Oxopropanoate + L-Glutamate (R00908, EC 2.6.1.19). Catalysed by 4-aminobutyrate aminotransferase: gabT; 4-aminobutyrate aminotransferase / (S)-3-amino-2-methylpropionate transaminase / 5-aminovalerate transaminase: gabT.
  Propanoyl-CoA <=> Propanoyl phosphate. Propanoyl-CoA + Orthophosphate <=> Propanoyl phosphate + CoA (R00921, EC 2.3.1.8). Catalysed by phosphate acetyltransferase: AL522_17600.
  Propanoyl-CoA <=> 2-Methylacetoacetyl-CoA. Propanoyl-CoA + Acetyl-CoA <=> CoA + 2-Methylacetoacetyl-CoA (R00927, EC 2.3.1.16). Catalysed by acetyl-CoA acyltransferase: AL522_05335, AL522_17770.
  2,5-Dichloro-4-oxohex-2-enedioate <=> 2,5-Dichloro-carboxymethylenebut-2-en-4-olide. 2,5-Dichloro-carboxymethylenebut-2-en-4-olide + H2O <=> 2,5-Dichloro-4-oxohex-2-enedioate (R06835, EC 3.1.1.45). Catalysed by carboxymethylenebutenolidase: AL522_05260.
  Fumarate <=> L-Aspartate. L-Aspartate <=> Fumarate + Ammonia (R00490, EC 4.3.1.1). Catalysed by aspartate ammonia-lyase: aspA (AL522_06170).
  L-Glutamate <=> L-Glutamine. L-Glutamine + H2O <=> L-Glutamate + Ammonia (R00256, EC 3.5.1.2, 6.3.5.5). Catalysed by glutaminase: AL522_02470; carbamoyl-phosphate synthase large subunit: carB; carbamoyl-phosphate synthase small subunit: AL522_07390.
  2-Oxoglutaramate <=> 2-Oxoglutarate. 2-Oxoglutaramate + H2O <=> 2-Oxoglutarate + Ammonia (R00269, EC 3.5.1.3). Catalysed by omega-amidase: AL522_08265.
  L-Glutamate <=> D-Glutamate (R00260, EC 5.1.1.3). Catalysed by glutamate racemase: AL522_03765.
  2-Oxoglutarate <=> L-Glutamate. 2 L-Glutamate + NADP+ <=> L-Glutamine + 2-Oxoglutarate + NADPH + H+ (R00114, EC 1.4.1.13). Catalysed by glutamate synthase (NADPH) large chain: AL522_06265.
  L-Glutamate <=> (S)-1-Pyrroline-5-carboxylate. (S)-1-Pyrroline-5-carboxylate + NAD+ + 2 H2O <=> L-Glutamate + NADH + H+ (R00707, EC 1.2.1.88). Catalysed by RHH-type transcriptional regulator, proline utilization regulon repressor / proline dehydrogenase / delta 1-pyrroline-5-carboxylate dehydrogenase: putA.
  2-Oxoglutarate <=> L-Glutamate. L-Glutamate + NAD+ + H2O <=> 2-Oxoglutarate + Ammonia + NADH + H+ (R00243, EC 1.4.1.3). Catalysed by glutamate dehydrogenase (NAD(P)+): AL522_01970.
  2-Hydroxy-3-oxopropanoate <=> 2-Dehydro-3-deoxy-D-glucarate. 2-Hydroxy-3-oxopropanoate + Pyruvate <=> 2-Dehydro-3-deoxy-D-glucarate (R03277, EC 4.1.2.20). Catalysed by 2-dehydro-3-deoxyglucarate aldolase: AL522_19435.
  Glyoxylate <=> Glycolate. Glycolate + NADP+ <=> Glyoxylate + NADPH + H+ (R00465, EC 1.1.1.79). Catalysed by glyoxylate/hydroxypyruvate/2-ketogluconate reductase: AL522_04610; glyoxylate/hydroxypyruvate reductase: AL522_12285, AL522_16325.
  (4R)-4-Hydroxy-2-oxoglutarate <=> L-erythro-4-Hydroxyglutamate. L-erythro-4-Hydroxyglutamate + 2-Oxoglutarate <=> (4R)-4-Hydroxy-2-oxoglutarate + L-Glutamate (R05052, EC 2.6.1.1). Catalysed by aspartate aminotransferase: AL522_00705, AL522_19485; aspartate aminotransferase: AL522_11055.
  L-erythro-4-Hydroxyglutamate <=> L-1-Pyrroline-3-hydroxy-5-carboxylate. L-1-Pyrroline-3-hydroxy-5-carboxylate + NAD+ + 2 H2O <=> L-erythro-4-Hydroxyglutamate + NADH + H+ (R04444, EC 1.2.1.88). Catalysed by RHH-type transcriptional regulator, proline utilization regulon repressor / proline dehydrogenase / delta 1-pyrroline-5-carboxylate dehydrogenase: putA.
  L-erythro-4-Hydroxyglutamate <=> L-1-Pyrroline-3-hydroxy-5-carboxylate. L-1-Pyrroline-3-hydroxy-5-carboxylate + NADP+ + 2 H2O <=> L-erythro-4-Hydroxyglutamate + NADPH + H+ (R04445, EC 1.2.1.88). Catalysed by RHH-type transcriptional regulator, proline utilization regulon repressor / proline dehydrogenase / delta 1-pyrroline-5-carboxylate dehydrogenase: putA.
  L-erythro-4-Hydroxyglutamate <=> L-4-Hydroxyglutamate semialdehyde. L-erythro-4-Hydroxyglutamate + NADH + H+ <=> L-4-Hydroxyglutamate semialdehyde + NAD+ + H2O (R05051, EC 1.2.1.88). Catalysed by RHH-type transcriptional regulator, proline utilization regulon repressor / proline dehydrogenase / delta 1-pyrroline-5-carboxylate dehydrogenase: putA.
  Glycolaldehyde <=> Glycolate. Glycolaldehyde + NAD+ + H2O <=> Glycolate + NADH + H+ (R01333, EC 1.2.1.21). Catalysed by lactaldehyde dehydrogenase / glycolaldehyde dehydrogenase: AL522_14265.
  Pyridoxine <=> Pyridoxine phosphate. ATP + Pyridoxine <=> ADP + Pyridoxine phosphate (R01909, EC 2.7.1.35). Catalysed by pyridoxine kinase: AL522_13385.
  Glycine <=> L-2-Amino-3-oxobutanoic acid. Acetyl-CoA + Glycine <=> CoA + L-2-Amino-3-oxobutanoic acid (R00371, EC 2.3.1.29). Catalysed by glycine C-acetyltransferase: AL522_04030.
  Glycine <=> L-Threonine. L-Threonine <=> Glycine + Acetaldehyde (R00751, EC 4.1.2.48). Catalysed by threonine aldolase: AL522_10845.
  L-Threonine <=> L-2-Amino-3-oxobutanoic acid. L-Threonine + NAD+ <=> L-2-Amino-3-oxobutanoic acid + NADH + H+ (R01465, EC 1.1.1.103). Catalysed by threonine 3-dehydrogenase: AL522_04025.
  Carbamoyl phosphate + Oxamate <=> Oxalureate. Carbamoyl phosphate + Oxamate <=> Orthophosphate + Oxalureate (R02937, EC 2.1.3.5). Catalysed by oxamate carbamoyltransferase: AL522_08205.
  Pyruvate <=> (S)-Lactate. (S)-Lactate + 2 Ferricytochrome c <=> Pyruvate + 2 Ferrocytochrome c + 2 H+ (R00196, EC 1.1.2.3). Catalysed by L-lactate dehydrogenase (cytochrome): AL522_08475.
  Acetate <=> Acetyl adenylate. ATP + Acetate <=> Diphosphate + Acetyl adenylate (R00316, EC 6.2.1.1). Catalysed by acetyl-CoA synthetase: acs.
  Acetyl adenylate <=> Acetyl-CoA. Acetyl adenylate + CoA <=> AMP + Acetyl-CoA (R00236, EC 6.2.1.1). Catalysed by acetyl-CoA synthetase: acs.
  Acetaldehyde <=> Acetate. Acetaldehyde + NAD+ + H2O <=> Acetate + NADH + H+ (R00710, EC 1.2.1.3). Catalysed by aldehyde dehydrogenase (NAD+): AL522_16370.
  Acetaldehyde <=> Acetate. Acetaldehyde + NADP+ + H2O <=> Acetate + NADPH + H+ (R00711, EC 1.2.1.-). Catalysed by aldehyde dehydrogenase: AL522_12330.
  Methylphosphonate <=> alpha-D-Ribose 1-methylphosphonate 5-triphosphate. ATP + Methylphosphonate <=> alpha-D-Ribose 1-methylphosphonate 5-triphosphate + Adenine (R10185, EC 2.7.8.37). Catalysed by alpha-D-ribose 1-methylphosphonate 5-triphosphate synthase subunit PhnL: phnL (AL522_16175); alpha-D-ribose 1-methylphosphonate 5-triphosphate synthase subunit PhnI: AL522_16190; alpha-D-ribose 1-methylphosphonate 5-triphosphate synthase subunit PhnH: phnH (AL522_16195); alpha-D-ribose 1-methylphosphonate 5-triphosphate synthase subunit PhnG: phnG (AL522_16200).
  alpha-D-Ribose 1-methylphosphonate 5-triphosphate <=> alpha-D-Ribose 1-methylphosphonate 5-phosphate. alpha-D-Ribose 1-methylphosphonate 5-triphosphate + H2O <=> alpha-D-Ribose 1-methylphosphonate 5-phosphate + Diphosphate (R10186, EC 3.6.1.63). Catalysed by alpha-D-ribose 1-methylphosphonate 5-triphosphate diphosphatase: AL522_16170.
  alpha-D-Ribose 1-methylphosphonate 5-phosphate <=> alpha-D-Ribose 1,2-cyclic phosphate 5-phosphate. alpha-D-Ribose 1-methylphosphonate 5-phosphate + S-Adenosyl-L-methionine + Reduced acceptor <=> alpha-D-Ribose 1,2-cyclic phosphate 5-phosphate + Methane + L-Methionine + 5'-Deoxyadenosine + Acceptor (R10204, EC 4.7.1.1). Catalysed by alpha-D-ribose 1-methylphosphonate 5-phosphate C-P lyase: AL522_16185.
  alpha-D-Ribose 1,2-cyclic phosphate 5-phosphate <=> D-Ribose 1,5-bisphosphate. alpha-D-Ribose 1,2-cyclic phosphate 5-phosphate + H2O <=> D-Ribose 1,5-bisphosphate (R10205, EC 3.1.4.55). Catalysed by phosphoribosyl 1,2-cyclic phosphate phosphodiesterase: AL522_16160.
  D-Ribose 1,5-bisphosphate <=> 5-Phospho-alpha-D-ribose 1-diphosphate. D-Ribose 1,5-bisphosphate + ATP <=> 5-Phospho-alpha-D-ribose 1-diphosphate + ADP (R06836, EC 2.7.4.23). Catalysed by ribose 1,5-bisphosphokinase: AL522_16165.
  Methylglyoxal <=> Pyruvate. Methylglyoxal + NAD+ + H2O <=> Pyruvate + NADH + H+ (R00203, EC 1.2.1.22). Catalysed by lactaldehyde dehydrogenase / glycolaldehyde dehydrogenase: AL522_14265.
  Acetyl phosphate <=> Acetate. Acetyl phosphate + H2O <=> Acetate + Orthophosphate (R00317, EC 3.6.1.7). Catalysed by acylphosphatase: AL522_11225.
  Pyruvate <=> Acetyl-CoA. Pyruvate + CoA + NAD+ <=> Acetyl-CoA + CO2 + NADH + H+ (R00209, EC 1.2.1.104). Catalysed by pyruvate dehydrogenase E1 component: aceE (AL522_07695); dihydrolipoyl dehydrogenase: lpdA; pyruvate dehydrogenase E2 component (dihydrolipoyllysine-residue acetyltransferase): aceF (AL522_07700).
  Pyruvate <=> Acetyl-CoA. Acetyl-CoA + Formate <=> CoA + Pyruvate (R00212, EC 2.3.1.54). Catalysed by formate C-acetyltransferase: pflB (AL522_10940).
  Pyruvate <=> (R)-Lactate. (R)-Lactate + NAD+ <=> Pyruvate + NADH + H+ (R00704, EC 1.1.1.28). Catalysed by D-lactate dehydrogenase (quinone): AL522_10430; D-lactate dehydrogenase: AL522_14425.
  Pyruvate <=> L-Cysteine. L-Cysteine + H2O <=> Hydrogen sulfide + Pyruvate + Ammonia (R00782, EC 4.4.1.13). Catalysed by cysteine-S-conjugate beta-lyase: AL522_20320; cysteine-S-conjugate beta-lyase: AL522_13535, AL522_15525.
  L-Cystine <=> Thiocysteine. L-Cystine + H2O <=> Pyruvate + Ammonia + Thiocysteine (R02408, EC 4.4.1.13). Catalysed by cysteine-S-conjugate beta-lyase: AL522_20320; cysteine-S-conjugate beta-lyase: AL522_13535, AL522_15525.
  L-Cysteate <=> 3-Sulfopyruvate. L-Cysteate + 2-Oxoglutarate <=> 3-Sulfopyruvate + L-Glutamate (R02433, EC 2.6.1.1). Catalysed by aspartate aminotransferase: AL522_00705, AL522_19485; aspartate aminotransferase: AL522_11055.
  D-Alanine <=> D-Alanyl-D-alanine. ATP + 2 D-Alanine <=> ADP + Orthophosphate + D-Alanyl-D-alanine (R01150, EC 6.3.2.4). Catalysed by D-alanine-D-alanine ligase: ddl (AL522_07585), AL522_20730.
  Pyruvate <=> Mercaptopyruvate. Mercaptopyruvate + Thioredoxin <=> Hydrogen sulfide + Pyruvate + Thioredoxin disulfide (R03105, EC 2.8.1.2). Catalysed by thiosulfate/3-mercaptopyruvate sulfurtransferase: AL522_18470.
  L-Cysteine <=> D-Cysteine (R00903, EC 5.1.1.10). Catalysed by amino-acid racemase: AL522_01125.
  D-Cysteine <=> Pyruvate. D-Cysteine + H2O <=> Hydrogen sulfide + Ammonia + Pyruvate (R01874, EC 4.4.1.15). Catalysed by D-cysteine desulfhydrase: AL522_15720.
  Pyruvate <=> Acetate. Pyruvate + Ubiquinone + H2O <=> Acetate + Ubiquinol + CO2 (R03145, EC 1.2.5.1). Catalysed by pyruvate dehydrogenase (quinone): AL522_10850, AL522_16290.
  3-Sulfinylpyruvate <=> 3-Sulfino-L-alanine. 3-Sulfino-L-alanine + 2-Oxoglutarate <=> 3-Sulfinylpyruvate + L-Glutamate (R02619, EC 2.6.1.1). Catalysed by aspartate aminotransferase: AL522_00705, AL522_19485; aspartate aminotransferase: AL522_11055.
  L-Cysteine + [Enzyme]-cysteine <=> [Enzyme]-S-sulfanylcysteine. [Enzyme]-cysteine + L-Cysteine <=> [Enzyme]-S-sulfanylcysteine + L-Alanine (R07460, EC 2.8.1.7). Catalysed by cysteine desulfurase: AL522_18485.
  Pyruvate <=> (R)-Lactate. (R)-Lactate + Quinone <=> Pyruvate + Hydroquinone (R11591, EC 1.1.5.12). Catalysed by D-lactate dehydrogenase (quinone): AL522_10430.
  Mercaptopyruvate <=> L-Cysteine. L-Cysteine + 2-Oxoglutarate <=> Mercaptopyruvate + Glutamate (R00896, EC 2.6.1.1). Catalysed by aspartate aminotransferase: AL522_00705, AL522_19485; aspartate aminotransferase: AL522_11055.
  Phosphoenolpyruvate <=> Pyruvate. Nucleoside triphosphate + Pyruvate <=> NDP + Phosphoenolpyruvate (R02320, EC 2.7.1.40). Catalysed by pyruvate kinase: AL522_13075, pyk.
  Oxaloacetate <=> L-Aspartate. L-Aspartate + H2O + Oxygen <=> Oxaloacetate + Ammonia + Hydrogen peroxide (R00357, EC 1.4.3.16). Catalysed by L-aspartate oxidase: AL522_18645.
  Glyoxylate <=> Glycolate. Glycolate + NAD+ <=> Glyoxylate + NADH + H+ (R00717, EC 1.1.1.29). Catalysed by glycerate dehydrogenase: AL522_02480.
  2-Oxoglutarate <=> Succinyl-CoA. 2-Oxoglutarate + CoA + NAD+ <=> Succinyl-CoA + CO2 + NADH + H+ (R08549, EC 1.2.1.105). Catalysed by 2-oxoglutarate dehydrogenase E1 component: AL522_10060; dihydrolipoyl dehydrogenase: lpdA; 2-oxoglutarate dehydrogenase E2 component (dihydrolipoamide succinyltransferase): AL522_10065.
  D-Glutamate <=> D-Glutamine. D-Glutamine + H2O <=> D-Glutamate + Ammonia (R01579, EC 3.5.1.2). Catalysed by glutaminase: AL522_02470.
  L-Glutamine <=> D-Glutamine (R00579, EC 5.1.1.10). Catalysed by amino-acid racemase: AL522_01125.
  Long-chain acyl-[acyl-carrier protein] <=> 5'-Methylthioadenosine. Acyl-[acyl-carrier protein] + S-Adenosyl-L-methionine <=> Acyl-carrier protein + 5'-Methylthioadenosine + N-Acyl-L-homoserine lactone (R08940, EC 2.3.1.184). Catalysed by acyl homoserine lactone synthase: AL522_11335; acyl homoserine lactone synthase: AL522_00495.
  Succinate semialdehyde <=> 2,4-Dihydroxyhept-2-enedioate. Succinate semialdehyde + Pyruvate <=> 2,4-Dihydroxyhept-2-enedioate (R01647, EC 4.1.2.52). Catalysed by 4-hydroxy-2-oxoheptanedioate aldolase: AL522_18845.
  2-Methylprop-2-enoyl-CoA <=> (S)-3-Hydroxyisobutyryl-CoA. 2-Methylprop-2-enoyl-CoA + H2O <=> (S)-3-Hydroxyisobutyryl-CoA (R04224, EC 4.2.1.17). Catalysed by 3-hydroxyacyl-CoA dehydrogenase / enoyl-CoA hydratase / 3-hydroxybutyryl-CoA epimerase: AL522_17765; 3-hydroxyacyl-CoA dehydrogenase / enoyl-CoA hydratase / 3-hydroxybutyryl-CoA epimerase / enoyl-CoA isomerase: AL522_05340.
  (S)-3-Hydroxyisobutyrate <=> (S)-Methylmalonate semialdehyde. (S)-3-Hydroxyisobutyrate + NAD+ <=> (S)-Methylmalonate semialdehyde + NADH + H+ (R05066, EC 1.1.1.31). Catalysed by 3-hydroxyisobutyrate dehydrogenase: AL522_13660.
  (S)-Methylmalonate semialdehyde <=> Propanoyl-CoA. (S)-Methylmalonate semialdehyde + CoA + NAD+ <=> Propanoyl-CoA + CO2 + NADH + H+ (R00935, EC 1.2.1.27). Catalysed by malonate-semialdehyde dehydrogenase (acetylating) / methylmalonate-semialdehyde dehydrogenase: mmsA.
  (S)-Methylmalonate semialdehyde <=> Methylmalonate. (S)-Methylmalonate semialdehyde + NAD+ + H2O <=> Methylmalonate + NADH + H+ (R03869, EC 1.2.1.3). Catalysed by aldehyde dehydrogenase (NAD+): AL522_16370.
  (S)-Methylmalonate semialdehyde <=> L-3-Aminoisobutanoate. L-3-Aminoisobutanoate + 2-Oxoglutarate <=> (S)-Methylmalonate semialdehyde + L-Glutamate (R04188, EC 2.6.1.22). Catalysed by 4-aminobutyrate aminotransferase / (S)-3-amino-2-methylpropionate transaminase / 5-aminovalerate transaminase: gabT.
  (9Z,12Z,15Z)-Octadecatrienoic acid <=> Phosphatidylcholine. Phosphatidylcholine + H2O <=> 1-Acyl-sn-glycero-3-phosphocholine + (9Z,12Z,15Z)-Octadecatrienoic acid (R07859, EC 3.1.1.4). Catalysed by phospholipase A1/A2: AL522_05200.
  (9Z,12Z,15Z)-Octadecatrienoic acid <=> Phosphatidylcholine. Phosphatidylcholine + H2O <=> 2-Acyl-sn-glycero-3-phosphocholine + (9Z,12Z,15Z)-Octadecatrienoic acid (R07860, EC 3.1.1.32). Catalysed by phospholipase A1/A2: AL522_05200.
  D-Phenylalanine <=> Phenylpyruvate. D-Phenylalanine + H2O + Quinone <=> Phenylpyruvate + Ammonia + Hydroquinone (R01374, EC 1.4.5.1). Catalysed by D-amino-acid dehydrogenase: AL522_15045.
  L-Phenylalanine <=> N-Acetyl-L-phenylalanine. Acetyl-CoA + L-Phenylalanine <=> CoA + N-Acetyl-L-phenylalanine (R00693, EC 2.3.1.53). Catalysed by L-phenylalanine/L-methionine N-acetyltransferase: AL522_03540, AL522_22110.
  L-Phenylalanine <=> 2-Phenylacetamide. L-Phenylalanine + Oxygen <=> 2-Phenylacetamide + CO2 (R00698, EC 1.11.1.21). Catalysed by catalase-peroxidase: katG (AL522_16530).
  Mandelonitrile <=> Prunasin. Prunasin + H2O <=> Mandelonitrile + D-Glucose (R02558, EC 3.2.1.21). Catalysed by beta-glucosidase: AL522_10435.
  Prunasin <=> Amygdalin. Prunasin + D-Glucose <=> Amygdalin + H2O (R02985, EC 3.2.1.21). Catalysed by beta-glucosidase: AL522_10435.
  Quercetin <=> Isoquercitrin. Isoquercitrin + H2O <=> Quercetin + beta-D-Glucose (R13065, EC 3.2.1.21). Catalysed by beta-glucosidase: AL522_10435.
  4-Coumaryl alcohol <=> p-Hydroxyphenyl lignin (R04007, EC 1.11.1.21). Catalysed by catalase-peroxidase: katG.
  Coniferyl alcohol <=> Guaiacyl lignin (R02596, EC 1.11.1.21). Catalysed by catalase-peroxidase: katG.
  Sinapyl alcohol <=> Syringyl lignin (R03919, EC 1.11.1.21). Catalysed by catalase-peroxidase: katG.

This pathway is Metabolic pathways - Pantoea vagans FDAARGOS_160.
KEGG pathway pagg01100
